# Biosynthesis of nucleotide sugars - Halomicrobium mukohataei JP60
KEGG pathway halz01250
Organism: Halomicrobium mukohataei JP60 (Prokaryotes > Archaea > Methanobacteriota > Halomicrobium)
The steps and any description are KEGG's general ones. This genome's genes are matched to them by orthology.
Class: Pathway map

dTDP-L-Rha biosynthesis, Glc-1P => dTDP-L-Rha (module M00793, complete in this genome)
1) D-Glucose 1-phosphate => dTDP-glucose. dTTP + D-Glucose 1-phosphate <=> Diphosphate + dTDP-glucose (R02328, EC 2.7.7.24). Catalysed by glucose-1-phosphate thymidylyltransferase: E5139_01710, E5139_09245, E5139_10310, E5139_11270; UDP-N-acetylglucosamine diphosphorylase / glucose-1-phosphate thymidylyltransferase / UDP-N-acetylgalactosamine diphosphorylase / glucosamine-1-phosphate N-acetyltransferase / galactosamine-1-phosphate N-acetyltransferase: E5139_13460.
2) dTDP-glucose => dTDP-4-oxo-6-deoxy-D-glucose. dTDP-glucose <=> dTDP-4-oxo-6-deoxy-D-glucose + H2O (R06513, EC 4.2.1.46). Catalysed by dTDP-glucose 4,6-dehydratase: rfbB (E5139_09260).
3) dTDP-4-oxo-6-deoxy-D-glucose <=> dTDP-4-dehydro-beta-L-rhamnose (R06514, EC 5.1.3.13). Catalysed by dTDP-4-dehydrorhamnose 3,5-epimerase: E5139_09240.
4) dTDP-4-dehydro-beta-L-rhamnose => dTDP-L-rhamnose. dTDP-L-rhamnose + NADP+ <=> dTDP-4-dehydro-beta-L-rhamnose + NADPH + H+ (R02777, EC 1.1.1.133). Catalysed by dTDP-4-dehydrorhamnose reductase: rfbD (E5139_09255).

UDP-GlcNAc biosynthesis, prokaryotes, Fru-6P => UDP-GlcNAc (module M00909, complete in this genome)
1) D-Fructose 6-phosphate => D-Glucosamine 6-phosphate. L-Glutamine + D-Fructose 6-phosphate <=> L-Glutamate + D-Glucosamine 6-phosphate (R00768, EC 2.6.1.16). Catalysed by glutamine---fructose-6-phosphate transaminase (isomerizing): glmS (E5139_11275), glmS (E5139_13335).
2) D-Glucosamine 6-phosphate => alpha-D-Glucosamine 1-phosphate. alpha-D-Glucosamine 1-phosphate <=> D-Glucosamine 6-phosphate (R02060, EC 5.4.2.10). Catalysed by phosphoglucosamine mutase: glmM (E5139_08830).
3) alpha-D-Glucosamine 1-phosphate => N-Acetyl-alpha-D-glucosamine 1-phosphate. Acetyl-CoA + alpha-D-Glucosamine 1-phosphate <=> CoA + N-Acetyl-alpha-D-glucosamine 1-phosphate (R05332, EC 2.3.1.157). Catalysed by UDP-N-acetylglucosamine diphosphorylase / glucose-1-phosphate thymidylyltransferase / UDP-N-acetylgalactosamine diphosphorylase / glucosamine-1-phosphate N-acetyltransferase / galactosamine-1-phosphate N-acetyltransferase: E5139_13460.
4) N-Acetyl-alpha-D-glucosamine 1-phosphate => UDP-N-acetyl-alpha-D-glucosamine. UTP + N-Acetyl-alpha-D-glucosamine 1-phosphate <=> Diphosphate + UDP-N-acetyl-alpha-D-glucosamine (R00416, EC 2.7.7.23). Catalysed by UDP-N-acetylglucosamine diphosphorylase / glucose-1-phosphate thymidylyltransferase / UDP-N-acetylgalactosamine diphosphorylase / glucosamine-1-phosphate N-acetyltransferase / galactosamine-1-phosphate N-acetyltransferase: E5139_13460.

UDP-ManNAcA biosynthesis, UDP-GlcNAc => UDP-ManNAcA (module M01014, complete in this genome)
1) UDP-N-acetyl-alpha-D-glucosamine <=> UDP-N-acetyl-D-mannosamine (R00420, EC 5.1.3.14). Catalysed by UDP-N-acetylglucosamine 2-epimerase (non-hydrolysing): E5139_03725, E5139_13240.
2) UDP-N-acetyl-D-mannosamine => UDP-N-acetyl-D-mannosaminouronate. UDP-N-acetyl-D-mannosamine + 2 NAD+ + H2O <=> UDP-N-acetyl-D-mannosaminouronate + 2 NADH + 2 H+ (R03317, EC 1.1.1.336). Catalysed by UDP-N-acetyl-D-mannosaminuronic acid dehydrogenase: E5139_03720.

UDP-GalNAc biosynthesis, Fru-6P => UDP-GalNAc (module M01002, partly present)
1) D-Fructose 6-phosphate => D-Glucosamine 6-phosphate. Reaction R00768 (glmS), as in step 1 of module M00909.
2) D-Glucosamine 6-phosphate <=> D-Galactosamine 6-phosphate. Reaction R12220. No gene is listed for this step.
3) D-Galactosamine 6-phosphate => alpha-D-Galactosamine 1-phosphate. Reaction R12221. No gene is listed for this step.
4) alpha-D-Galactosamine 1-phosphate => N-Acetyl-alpha-D-galactosamine 1-phosphate. Acetyl-CoA + alpha-D-Galactosamine 1-phosphate <=> CoA + N-Acetyl-alpha-D-galactosamine 1-phosphate (R12242, EC 2.3.1.276). Catalysed by UDP-N-acetylglucosamine diphosphorylase / glucose-1-phosphate thymidylyltransferase / UDP-N-acetylgalactosamine diphosphorylase / glucosamine-1-phosphate N-acetyltransferase / galactosamine-1-phosphate N-acetyltransferase: E5139_13460.
5) N-Acetyl-alpha-D-galactosamine 1-phosphate => UDP-N-acetyl-D-galactosamine. UTP + N-Acetyl-alpha-D-galactosamine 1-phosphate <=> Diphosphate + UDP-N-acetyl-D-galactosamine (R10183, EC 2.7.7.83). Catalysed by UDP-N-acetylglucosamine diphosphorylase / glucose-1-phosphate thymidylyltransferase / UDP-N-acetylgalactosamine diphosphorylase / glucosamine-1-phosphate N-acetyltransferase / galactosamine-1-phosphate N-acetyltransferase: E5139_13460.

UDP-Glc biosynthesis, Glc => UDP-Glc (module M00549, partly present)
1) alpha-D-Glucose => alpha-D-Glucose 6-phosphate. ATP + alpha-D-Glucose <=> ADP + alpha-D-Glucose 6-phosphate (R01786, EC 2.7.1.2). Catalysed by glucokinase: E5139_13425, E5139_15695.
2) alpha-D-Glucose 6-phosphate => D-Glucose 1-phosphate. D-Glucose 1-phosphate <=> alpha-D-Glucose 6-phosphate (R00959, EC 5.4.2.2). Catalysed by phosphomannomutase / phosphoglucomutase: glmM (E5139_07440).
3) D-Glucose 1-phosphate => UDP-glucose. Reaction R00289. No gene is listed for this step.

GDP-Man biosynthesis, Man => GDP-Man (module M01015, partly present)
1) D-Mannose => D-Mannose 6-phosphate. Reaction R01326. No gene is listed for this step.
2) D-Mannose 6-phosphate <=> D-Mannose 1-phosphate (R01818, EC 5.4.2.8). Catalysed by phosphomannomutase / phosphoglucomutase: glmM.
3) D-Mannose 1-phosphate => GDP-mannose. GTP + D-Mannose 1-phosphate <=> Diphosphate + GDP-mannose (R00885, EC 2.7.7.13). Catalysed by mannose-1-phosphate guanylyltransferase: E5139_08285.

Further reactions
- UDP-glucose => UDP-glucuronate. UDP-glucose + H2O + 2 NAD+ <=> UDP-glucuronate + 2 NADH + 2 H+ (R00286, EC 1.1.1.22). Catalysed by UDPglucose 6-dehydrogenase: E5139_10305.
- N,N'-Diacetyllegionaminate => CMP-N,N'-diacetyllegionaminate. CTP + N,N'-Diacetyllegionaminate <=> CMP-N,N'-diacetyllegionaminate + Diphosphate (R10182, EC 2.7.7.82). Catalysed by CMP-N,N'-diacetyllegionaminic acid synthase: E5139_10485.
- UDP-glucose <=> UDP-alpha-D-galactose (R00291, EC 5.1.3.2). Catalysed by UDP-glucose 4-epimerase: E5139_06595, E5139_13320.
- alpha-D-Glucose 6-phosphate <=> D-Fructose 6-phosphate (R13199, EC 5.3.1.9). Catalysed by glucose-6-phosphate isomerase: E5139_09750.

Modules complete in this genome
- dTDP-L-Rha biosynthesis, Glc-1P => dTDP-L-Rha (M00793)
- UDP-GlcNAc biosynthesis, prokaryotes, Fru-6P => UDP-GlcNAc (M00909)
- UDP-ManNAcA biosynthesis, UDP-GlcNAc => UDP-ManNAcA (M01014)
